Aminobenzoate degradation - Rhizobium sp. SRDI969
KEGG pathway rhis00627
Organism: Rhizobium sp. SRDI969 (Prokaryotes > Bacteria > Alphaproteobacteria > Rhizobium)
Genes are placed on KEGG's reference pathway by orthology. The organism may not use every step.
Only part of this genome's gene assignments is listed here.
Class: Metabolism > Xenobiotics biodegradation and metabolism

## Reactions
- Benzonitrile => Benzamide. Benzonitrile + H2O <=> Benzamide (R05596, EC 4.2.1.84). Catalysed by nitrile hydratase subunit alpha: nthA (N2A41_13825); nitrile hydratase subunit beta: nthB (N2A41_13820).
